SRR9219885.asm1 (Gibbons-Lab/2021_microbiome_course_data): Cell Wall/Membrane/Envelope Metabolism
Organism: an organism or community that the file does not name
3 reactions and 3 genes.
The model file names no subsystems; reactions are grouped by the subsystem or pathway that their identifiers have in BiGG, VMH, KEGG or MetaCyc, so a group may be only a fragment of its pathway.

- H2O + 1D-myo-Inositol 1-phosphate => Myo-Inositol + Phosphate in the cytosol. Myo-inositol 1-phosphatase, encoded by k141_272_12.
- N-Acetyl-D-glucosamine 1-phosphate + UTP + H+ => Diphosphate + UDP-N-acetyl-D-glucosamine in the cytosol. UDP-N-acetylglucosamine diphosphorylase, encoded by k141_205_17.
- Phosphoenolpyruvate + UDP-N-acetyl-D-glucosamine => Phosphate + UDP-N-acetyl-3-O-(1-carboxyvinyl)-D-glucosamine in the cytosol. UDP-N-acetylglucosamine 1-carboxyvinyltransferase, encoded by k141_97_34.